sulfur assimilation in an organism or community that the file does not name
Subsystem of Model Exported from COBRA Toolbox (emilpaulitz/PCM), a genome-scale metabolic model of an organism or community that the file does not name. It holds 3 reactions and 11 genes.

1. APS reductase, EC 1.8.4.9
   2 Glutathione + Adenosine 5-phosphosulfate -> Adenosine 5-monophosphate + 2 H+, proton + Sulfite + Glutathione disulfide  (chloroplast)
   Genes: TAV2_LOCUS21263 or TAV2_LOCUS6942 or lcl_OU466858.1_prot_CAH2047987.1_2928 or lcl_OU466862.2_prot_CAH2071611.1_1969
   KEGG R05717

2. ATP sulfurylase, EC 2.7.7.4
   Adenosine 5-triphosphate + Sulfate + H+, proton -> Diphosphate, Pyrophosphate + Adenosine 5-phosphosulfate  (chloroplast)
   Genes: TAV2_LOCUS11790 or lcl_OU466858.1_prot_CAH2046571.1_2098 or lcl_OU466859.2_prot_CAH2052994.1_1241
   KEGG R00529

3. SO3 reductase, EC 1.8.7.1
   7 H+, proton + Sulfite + 6 Reduced ferredoxin -> 3 H2O, water + 6 Oxidized ferredoxin + Hydrosulfide  (chloroplast)
   Genes: TAV2_LOCUS10369 or TAV2_LOCUS20146 or lcl_OU466859.2_prot_CAH2054186.1_2294 or lcl_OU466862.2_prot_CAH2074152.1_3655
   KEGG R00859

Genes: TAV2_LOCUS21263, TAV2_LOCUS6942, lcl_OU466858.1_prot_CAH2047987.1_2928, lcl_OU466862.2_prot_CAH2071611.1_1969, TAV2_LOCUS11790, lcl_OU466858.1_prot_CAH2046571.1_2098, lcl_OU466859.2_prot_CAH2052994.1_1241, TAV2_LOCUS10369, TAV2_LOCUS20146, lcl_OU466859.2_prot_CAH2054186.1_2294, lcl_OU466862.2_prot_CAH2074152.1_3655